Glycerophospholipid metabolism in Enterococcus faecalis B3042
Subsystem of AGORA2 Enterococcus faecalis B3042, a genome-scale metabolic model of Enterococcus faecalis B3042, version 2.01. It holds 155 reactions and 21 genes.

- 14-methyl-hexa-decanoyl-ACP + CoA <=> acyl carrier protein + fa12coa,Anteiso-C17:0 CoA Anteisoheptadecanoyl-CoA in the cytosol. 14-methyl-hexa-decanoyl-ACP[acyl-carrier-protein] transferase (EC 2.3.1.180), encoded by SAE_RS18785.
- 2-methylbutanoyl-CoA(4-) + acyl carrier protein <=> 2-methylbutanoyl-ACP,2-methylbutyryl-ACP + CoA in the cytosol. 2-methylbutanoyl-CoA[acyl-carrier-protein] transferase (EC 2.3.1.180), encoded by SAE_RS18785.
- 12-methyl-tetra-decanoyl-ACP + CoA <=> acyl carrier protein + fa4coa,Anteiso-C15:0 CoA Anteisopentadecanoyl-CoA in the cytosol. 12-methyl-tetra-decanoyl-ACP[acyl-carrier-protein] transferase (EC 2.3.1.180), encoded by SAE_RS18785.
- acyl carrier protein + isobutyryl-CoA(4-) <=> 2-methylpropionyl-ACP,isobutyryl-ACP + CoA in the cytosol. 2-methylpropionyl-CoA[acyl-carrier-protein] transferase (EC 2.3.1.180), encoded by SAE_RS18785.
- 14-methyl-pentadecanoyl-ACP + CoA <=> acyl carrier protein + fa6coa,Iso-C16:0 CoA Isohexadecanoyl-CoA in the cytosol. 14-methyl-pentadecanoyl-ACP[acyl-carrier-protein] transferase (EC 2.3.1.180), encoded by SAE_RS18785.
- 15-methyl-hexa-decanoyl-ACP + CoA <=> acyl carrier protein + fa11coa, Iso-C17:0 CoA Isoheptadecanoyl-CoA in the cytosol. 15-methyl-hexa-decanoyl-ACP[acyl-carrier-protein] transferase (EC 2.3.1.180), encoded by SAE_RS18785.
- 13-methyl-tetra-decanoyl-ACP + CoA <=> acyl carrier protein + fa3coa,Iso-C15:0 CoA Isopentadecanoyl-CoA in the cytosol. 13-methyl-tetra-decanoyl-ACP[acyl-carrier-protein] transferase (EC 2.3.1.180), encoded by SAE_RS18785.
- 12-methyl-tridecanoyl-ACP + CoA <=> acyl carrier protein + fa1coa,Iso-C14:0 CoA Isotetradecanoyl-CoA in the cytosol. 12-methyl-tridecanoyl-ACP[acyl-carrier-protein] transferase (EC 2.3.1.180), encoded by SAE_RS18785.
- acyl carrier protein + Isovaleryl-CoA <=> 3-methylbutanoyl-ACP,isovaleryl-ACP + CoA in the cytosol. 3-methylbutanoyl-CoA[acyl-carrier-protein] transferase (EC 2.3.1.180), encoded by SAE_RS18785.
- CoA + Palmitoyl-ACP (n-C16:0ACP) <=> acyl carrier protein + Palmitoyl-CoA (n-C16:0CoA) in the cytosol. hexadecanoyl-ACP[acyl-carrier-protein] transferase (EC 2.3.1.180), encoded by SAE_RS18785.
- CoA + Octadecanoyl-ACP (n-C18:0ACP) <=> acyl carrier protein + Stearoyl-CoA (n-C18:0CoA) in the cytosol. stearyl-ACP[acyl-carrier-protein] transferase (EC 2.3.1.180), encoded by SAE_RS18785.
- CoA + Myristoyl-ACP (n-C14:0ACP) <=> acyl carrier protein + Tetradecanoyl-CoA (n-C14:0CoA) in the cytosol. tetradecanoyl-ACP[acyl-carrier-protein] transferase (EC 2.3.1.180), encoded by SAE_RS18785.
- 1-tetradecanoyl-sn-glycerol 3-phosphate + Tetradecanoyl-CoA (n-C14:0CoA) => CoA + 1,2-ditetradecanoyl-sn-glycerol 3-phosphate in the cytosol. myristoyl-1-acylglycerol-3-phosphate O-acyltransferase (EC 2.3.1.51), encoded by SAE_RS17890.
- CTP + H+ + 1,2-ditetradecanoyl-sn-glycerol 3-phosphate => CDP-1,2-ditetradecanoylglycerol + Diphosphate in the cytosol. CDP-diacylglycerol synthetase (n-C14:0) (EC 2.7.7.41), encoded by SAE_RS17140.
- CDP-1,2-ditetradecanoylglycerol + Glycerol 3-phosphate => CMP + H+ + Phosphatidylglycerophosphate (ditetradecanoyl, n-C14:0) in the cytosol. Phosphatidylglycerol synthase (n-C14:0) (EC 2.7.8.5), encoded by SAE_RS06130.
- 1-octadecanoyl-sn-glycerol 3-phosphate + Stearoyl-CoA (n-C18:0CoA) => CoA + 1,2-dioctadecanoyl-sn-glycerol 3-phosphate in the cytosol. stearoyl-1-acylglycerol-3-phosphate O-acyltransferase (EC 2.3.1.51), encoded by SAE_RS17890.
- CTP + H+ + 1,2-dioctadecanoyl-sn-glycerol 3-phosphate => CDP-1,2-dioctadecanoylglycerol + Diphosphate in the cytosol. CDP-diacylglycerol synthetase (n-C18:0) (EC 2.7.7.41), encoded by SAE_RS17140.
- CDP-1,2-dioctadecanoylglycerol + Glycerol 3-phosphate => CMP + H+ + Phosphatidylglycerophosphate (dioctadecanoyl, n-C18:0) in the cytosol. Phosphatidylglycerol synthase (n-C18:0) (EC 2.7.8.5), encoded by SAE_RS06130.
- H2O + Phosphatidylglycerophosphate (dioctadecanoyl, n-C18:0) => Phosphatidylglycerol (dioctadecanoyl, n-C18:0) + phosphate in the cytosol. phosphatidylglycerol phosphate phosphatase (n-C18:0) (EC 3.1.3.27), no gene assigned.
- 2 Phosphatidylglycerol (dioctadecanoyl, n-C18:0) <=> cardiolipin (tetraoctadecanoyl, n-C18:0) + Glycerol in the cytosol. stearoyl-cardiolipin synthase (EC 2.7.8.-), encoded by SAE_RS08720 or SAE_RS13485.
- 2 Phosphatidylglycerol (ditetradecanoyl, n-C14:0) <=> cardiolipin (tetratetradecanoyl, n-C14:0) + Glycerol in the cytosol. myristoyl-cardiolipin synthase (EC 2.7.8.-), encoded by SAE_RS13485 or SAE_RS08720.
- 2 Phosphatidylglycerol (dihexadecanoyl, n-C16:0) <=> cardiolipin (tetrahexadecanoyl, n-C16:0) + Glycerol in the cytosol. palmitoyl-cardiolipin synthase (EC 2.7.8.-), encoded by SAE_RS13485 or SAE_RS08720.
- 2 Phosphatidylglycerol (12-methyl-tetradecanoyl, anteiso-C15) <=> cardiolipin (12-methyl-tetradecanoyl, anteiso-C15) + Glycerol in the cytosol. anteisopentadecanoyl-cardiolipin synthase (EC 2.7.8.-), encoded by SAE_RS13485 or SAE_RS08720.
- 2 Phosphatidylglycerol (14-methyl-hexadecanoyl, anteiso-C17) <=> cardiolipin (14-methyl-hexadecanoyl, anteiso-C17) + Glycerol in the cytosol. anteisoheptadecanoyl-cardiolipin synthase (EC 2.7.8.-), encoded by SAE_RS08720 or SAE_RS13485.
- 2 Phosphatidylglycerol (12-methyltridecanoyl, iso-C14) <=> cardiolipin (12-methyl-tridecanoyl, iso-C14) + Glycerol in the cytosol. isotetradecanoyl-cardiolipin synthase (EC 2.7.8.-), encoded by SAE_RS08720 or SAE_RS13485.
- 2 Phosphatidylglycerol (13-methyltetradecanoyl, iso-C15) <=> cardiolipin (13-methyl-tetradecanoyl, iso-C15) + Glycerol in the cytosol. isopentadecanoyl-cardiolipin synthase (EC 2.7.8.-), encoded by SAE_RS13485 or SAE_RS08720.
- 2 Phosphatidylglycerol (14-methylpentadecanoyl, iso-C16) <=> cardiolipin (14-methyl-pentadecanoyl, iso-C16) + Glycerol in the cytosol. isohexadecanoyl-cardiolipin synthase (EC 2.7.8.-), encoded by SAE_RS13485 or SAE_RS08720.
- 2 Phosphatidylglycerol (15-methyl-hexadecanoyl, iso-C17) <=> cardiolipin (15-methyl-hexadecanoyl, iso-C17) + Glycerol in the cytosol. isoheptadecanoyl-cardiolipin synthase (EC 2.7.8.-), encoded by SAE_RS08720 or SAE_RS13485.
- Glycerol + NAD+ => glycerone + H+ + NADH in the cytosol. Glycerol dehydrogenase (EC 1.1.1.6), encoded by SAE_RS06105 or SAE_RS09955 or SAE_RS12290.
- ATP + Glycerol => ADP + Glycerol 3-phosphate + H+ in the cytosol. Glycerol Kinase (EC 2.7.1.30), encoded by SAE_RS14990.
- Dodecanoyl-ACP (n-C12:0ACP) + Glycerol 3-phosphate => 1-acyl-sn-glycerol 3-phosphate(2-) + acyl carrier protein in the cytosol. glycerol-3-phosphate acyltransferase (C12:0) (EC 2.3.1.15), encoded by SAE_RS13640 and SAE_RS05970.
- 1-acyl-sn-glycerol 3-phosphate(2-) + Dodecanoyl-ACP (n-C12:0ACP) => acyl carrier protein + 1,2-didodecanoyl-sn-glycerol 3-phosphate in the cytosol. 1-tetradecanoyl-sn-glycerol 3-phosphate O-acyltransferase (n-C12:0) (EC 2.3.1.51), encoded by SAE_RS17890.
- CTP + H+ + 1,2-didodecanoyl-sn-glycerol 3-phosphate => CDP-1,2-didodecanoylglycerol + Diphosphate in the cytosol. CDP-diacylglycerol synthetase (n-C12:0) (EC 2.7.7.41), encoded by SAE_RS17140.
- CDP-1,2-didodecanoylglycerol + Glycerol 3-phosphate => CMP + H+ + Phosphatidylglycerophosphate (didodecanoyl, n-C12:0) in the cytosol. Phosphatidylglycerol synthase (n-C12:0) (EC 2.7.8.5), encoded by SAE_RS06130.
- 1-acyl-sn-glycerol 3-phosphate(2-) + H2O => laurate + Glycerol 3-phosphate + H+ in the cytosol. Lysophospholipase L1 (2-acylglycerophosphotidate, n-C12:0) (EC 3.1.1.5), encoded by SAE_RS04630.
- Glycerol 3-phosphate + Myristoyl-ACP (n-C14:0ACP) => 1-tetradecanoyl-sn-glycerol 3-phosphate + acyl carrier protein in the cytosol. glycerol-3-phosphate acyltransferase (C14:0) (EC 2.3.1.15), encoded by SAE_RS13640 and SAE_RS05970.
- 1-tetradecanoyl-sn-glycerol 3-phosphate + Myristoyl-ACP (n-C14:0ACP) => acyl carrier protein + 1,2-ditetradecanoyl-sn-glycerol 3-phosphate in the cytosol. 1-tetradecanoyl-sn-glycerol 3-phosphate O-acyltransferase (n-C14:0) (EC 2.3.1.51), encoded by SAE_RS17890.
- 1-tetradecanoyl-sn-glycerol 3-phosphate + H2O => Glycerol 3-phosphate + H+ + tetradecanoate (n-C14:0) in the cytosol. Lysophospholipase L1 (2-acylglycerophosphotidate, n-C14:0) (EC 3.1.1.5), encoded by SAE_RS04630.
- Glycerol 3-phosphate + cis-tetradec-7-enoyl-[acyl-carrier protein] (n-C14:1) => 1-tetradec-7-enoyl-sn-glycerol 3-phosphate + acyl carrier protein in the cytosol. glycerol-3-phosphate acyltransferase (C14:1) (EC 2.3.1.15), encoded by SAE_RS05970 and SAE_RS13640.
- 1-tetradec-7-enoyl-sn-glycerol 3-phosphate + cis-tetradec-7-enoyl-[acyl-carrier protein] (n-C14:1) => acyl carrier protein + 1,2-ditetradec-7-enoyl-sn-glycerol 3-phosphate in the cytosol. 1-tetradec-7-enoyl-sn-glycerol 3-phosphate O-acyltransferase (n-C14:1) (EC 2.3.1.51), encoded by SAE_RS17890.
- CTP + H+ + 1,2-ditetradec-7-enoyl-sn-glycerol 3-phosphate => CDP-1,2-ditetradec-7-enoylglycerol + Diphosphate in the cytosol. CDP-diacylglycerol synthetase (n-C14:1) (EC 2.7.7.41), encoded by SAE_RS17140.
- CDP-1,2-ditetradec-7-enoylglycerol + Glycerol 3-phosphate => CMP + H+ + Phosphatidylglycerophosphate (ditetradec-7-enoyl, n-C14:1) in the cytosol. Phosphatidylglycerol synthase (n-C14:1) (EC 2.7.8.5), encoded by SAE_RS06130.
- 1-tetradec-7-enoyl-sn-glycerol 3-phosphate + H2O => Glycerol 3-phosphate + H+ + tetradecenoate (n-C14:1) in the cytosol. Lysophospholipase L1 (2-acylglycerophosphotidate, n-C14:1) (EC 3.1.1.5), encoded by SAE_RS04630.
- Glycerol 3-phosphate + Palmitoyl-ACP (n-C16:0ACP) => 1-hexadecanoyl-sn-glycerol 3-phosphate + acyl carrier protein in the cytosol. glycerol-3-phosphate acyltransferase (C16:0) (EC 2.3.1.15), encoded by SAE_RS13640 and SAE_RS05970.
- 1-hexadecanoyl-sn-glycerol 3-phosphate + Palmitoyl-CoA (n-C16:0CoA) => CoA + 1,2-dihexadecanoyl-sn-glycerol 3-phosphate in the cytosol. palmitoyl-1-acylglycerol-3-phosphate O-acyltransferase (EC 2.3.1.51), encoded by SAE_RS17890.
- CTP + H+ + 1,2-dihexadecanoyl-sn-glycerol 3-phosphate => CDP-1,2-dihexadecanoylglycerol + Diphosphate in the cytosol. CDP-diacylglycerol synthetase (n-C16:0) (EC 2.7.7.41), encoded by SAE_RS17140.
- CDP-1,2-dihexadecanoylglycerol + Glycerol 3-phosphate => CMP + H+ + Phosphatidylglycerophosphate (dihexadecanoyl, n-C16:0) in the cytosol. Phosphatidylglycerol synthase (n-C16:0) (EC 2.7.8.5), encoded by SAE_RS06130.
- 1-hexadecanoyl-sn-glycerol 3-phosphate + Palmitoyl-ACP (n-C16:0ACP) => acyl carrier protein + 1,2-dihexadecanoyl-sn-glycerol 3-phosphate in the cytosol. 1-hexadecanoyl-sn-glycerol 3-phosphate O-acyltransferase (n-C16:0) (EC 2.3.1.51), encoded by SAE_RS17890.
- 1-hexadecanoyl-sn-glycerol 3-phosphate + H2O => Glycerol 3-phosphate + H+ + Hexadecanoate (n-C16:0) in the cytosol. Lysophospholipase L1 (2-acylglycerophosphotidate, n-C16:0) (EC 3.1.1.5), encoded by SAE_RS04630.
- Glycerol 3-phosphate + cis-hexadec-9-enoyl-[acyl-carrier protein] (n-C16:1) => 1-hexadec-9-enoyl-sn-glycerol 3-phosphate + acyl carrier protein in the cytosol. glycerol-3-phosphate acyltransferase (C16:1) (EC 2.3.1.15), encoded by SAE_RS05970 and SAE_RS13640.
- 1-hexadec-9-enoyl-sn-glycerol 3-phosphate + cis-hexadec-9-enoyl-[acyl-carrier protein] (n-C16:1) => acyl carrier protein + 1,2-dihexadec-9-enoyl-sn-glycerol 3-phosphate in the cytosol. 1-hexadec-7-enoyl-sn-glycerol 3-phosphate O-acyltransferase (n-C16:1) (EC 2.3.1.51), encoded by SAE_RS17890.
- CTP + H+ + 1,2-dihexadec-9-enoyl-sn-glycerol 3-phosphate => CDP-1,2-dihexadec-9-enoylglycerol + Diphosphate in the cytosol. CDP-diacylglycerol synthetase (n-C16:1) (EC 2.7.7.41), encoded by SAE_RS17140.
- CDP-1,2-dihexadec-9-enoylglycerol + Glycerol 3-phosphate => CMP + H+ + Phosphatidylglycerophosphate (dihexadec-9-enoyl, n-C16:1) in the cytosol. Phosphatidylglycerol synthase (n-C16:1) (EC 2.7.8.5), encoded by SAE_RS06130.
- 1-hexadec-9-enoyl-sn-glycerol 3-phosphate + H2O => Glycerol 3-phosphate + H+ + Hexadecenoate (n-C16:1) in the cytosol. Lysophospholipase L1 (2-acylglycerophosphotidate, n-C16:1) (EC 3.1.1.5), encoded by SAE_RS04630.
- Glycerol 3-phosphate + Octadecanoyl-ACP (n-C18:0ACP) => 1-octadecanoyl-sn-glycerol 3-phosphate + acyl carrier protein in the cytosol. glycerol-3-phosphate acyltransferase (C18:0) (EC 2.3.1.15), encoded by SAE_RS13640 and SAE_RS05970.
- 1-octadecanoyl-sn-glycerol 3-phosphate + Octadecanoyl-ACP (n-C18:0ACP) => acyl carrier protein + 1,2-dioctadecanoyl-sn-glycerol 3-phosphate in the cytosol. 1-octadecanoyl-sn-glycerol 3-phosphate O-acyltransferase (n-C18:0) (EC 2.3.1.51), encoded by SAE_RS17890.
- H2O + 1,2-dioctadecanoyl-sn-glycerol 3-phosphate => 1,2-Diacyl-sn-glycerol (dioctadecanoyl, n-C18:0) + phosphate in the cytosol. Phosphatidate phosphatase (n-C18:0) (EC 3.1.3.4), no gene assigned.
- 1,2-Diacyl-sn-glycerol (dioctadecanoyl, n-C18:0) + ATP => ADP + H+ + 1,2-dioctadecanoyl-sn-glycerol 3-phosphate in the cytosol. diacylglycerol kinase (n-C18:0) (EC 2.7.1.107), encoded by SAE_RS16740.
- 1-octadecanoyl-sn-glycerol 3-phosphate + H2O => Glycerol 3-phosphate + H+ + octadecanoate (n-C18:0) in the cytosol. Lysophospholipase L1 (2-acylglycerophosphotidate, n-C18:0) (EC 3.1.1.5), encoded by SAE_RS04630.
- Glycerol 3-phosphate + cis-octadec-11-enoyl-[acyl-carrier protein] (n-C18:1) => 1-octadec-11-enoyl-sn-glycerol 3-phosphate + acyl carrier protein in the cytosol. glycerol-3-phosphate acyltransferase (C18:1) (EC 2.3.1.15), encoded by SAE_RS05970 and SAE_RS13640.
- 1-octadec-11-enoyl-sn-glycerol 3-phosphate + cis-octadec-11-enoyl-[acyl-carrier protein] (n-C18:1) => acyl carrier protein + 1,2-dioctadec-11-enoyl-sn-glycerol 3-phosphate in the cytosol. 1-octadec-7-enoyl-sn-glycerol 3-phosphate O-acyltransferase (n-C18:1) (EC 2.3.1.51), encoded by SAE_RS17890.
- CTP + H+ + 1,2-dioctadec-11-enoyl-sn-glycerol 3-phosphate => CDP-1,2-dioctadec-11-enoylglycerol + Diphosphate in the cytosol. CDP-diacylglycerol synthetase (n-C18:1) (EC 2.7.7.41), encoded by SAE_RS17140.
- CDP-1,2-dioctadec-11-enoylglycerol + Glycerol 3-phosphate => CMP + H+ + Phosphatidylglycerophosphate (dioctadec-11-enoyl, n-C18:1) in the cytosol. Phosphatidylglycerol synthase (n-C18:1) (EC 2.7.8.5), encoded by SAE_RS06130.
- 1-octadec-11-enoyl-sn-glycerol 3-phosphate + H2O => Glycerol 3-phosphate + H+ + octadecenoate (n-C18:1) in the cytosol. Lysophospholipase L1 (2-acylglycerophosphotidate, n-C18:1) (EC 3.1.1.5), encoded by SAE_RS04630.
- fa4coa,Anteiso-C15:0 CoA Anteisopentadecanoyl-CoA + Glycerol 3-phosphate + H+ => 1-anteisopentadecanoyl-sn-glycerol 3-phosphate (12-methyl-tetradecanoyl, anteiso-C15) + CoA in the cytosol. anteisopentadecanoyl-glycerol-3-phosphate O-acyltransferase (EC 2.3.1.15), encoded by SAE_RS13640 and SAE_RS05970.
- 1-anteisopentadecanoyl-sn-glycerol 3-phosphate (12-methyl-tetradecanoyl, anteiso-C15) + fa4coa,Anteiso-C15:0 CoA Anteisopentadecanoyl-CoA => CoA + H+ + 1,2-dianteisopentadecanoyl-sn-glycerol 3-phosphate (12-methyl-tetradecanoyl, anteiso-C15) in the cytosol. anteisopentadecanoyl-1-acylglycerol-3-phosphate O-acyltransferase (EC 2.3.1.51), encoded by SAE_RS17890.
- CTP + H+ + 1,2-dianteisopentadecanoyl-sn-glycerol 3-phosphate (12-methyl-tetradecanoyl, anteiso-C15) => CDP-1,2-dianteisopentadecanoylglycerol (12-methyl-tetradecanoyl, anteiso-C15) + Diphosphate in the cytosol. anteisopentadecanoyl-phosphatidate cytidylyltransferase (EC 2.7.7.41), encoded by SAE_RS17140.
- CDP-1,2-dianteisopentadecanoylglycerol (12-methyl-tetradecanoyl, anteiso-C15) + Glycerol 3-phosphate => CMP + H+ + Phosphatidylglycerophosphate (12-methyl-tetradecanoyl, anteiso-C15) in the cytosol. anteisopentadecanoyl-CDPdiacylglycerolsn-glycerol-3-phosphate 3-phosphatidyltransferase (EC 2.7.8.5), encoded by SAE_RS06130.
- fa12coa,Anteiso-C17:0 CoA Anteisoheptadecanoyl-CoA + Glycerol 3-phosphate => 1-anteisoheptadecanoyl-sn-glycerol 3-phosphate (14-methyl-hexadecanoyl, anteiso-C17) + CoA in the cytosol. anteisoheptadecanoyl-glycerol-3-phosphate O-acyltransferase (EC 2.3.1.15), encoded by SAE_RS05970 and SAE_RS13640.
- 1-anteisoheptadecanoyl-sn-glycerol 3-phosphate (14-methyl-hexadecanoyl, anteiso-C17) + fa12coa,Anteiso-C17:0 CoA Anteisoheptadecanoyl-CoA => CoA + 1,2-dianteisoheptadecanoyl-sn-glycerol 3-phosphate (14-methyl-hexadecanoyl, anteiso-C17) in the cytosol. anteisoheptadecanoyl-1-acylglycerol-3-phosphate O-acyltransferase (EC 2.3.1.51), encoded by SAE_RS17890.
- CTP + H+ + 1,2-dianteisoheptadecanoyl-sn-glycerol 3-phosphate (14-methyl-hexadecanoyl, anteiso-C17) => CDP-1,2-dianteisoheptadecanoylglycerol (14-methyl-hexadecanoyl, anteiso-C17) + Diphosphate in the cytosol. anteisoheptadecanoyl-phosphatidate cytidylyltransferase (EC 2.7.7.41), encoded by SAE_RS17140.
- CDP-1,2-dianteisoheptadecanoylglycerol (14-methyl-hexadecanoyl, anteiso-C17) + Glycerol 3-phosphate => CMP + H+ + Phosphatidylglycerophosphate (14-methyl-hexadecanoyl, anteiso-C17) in the cytosol. anteisoheptadecanoyl-CDPdiacylglycerolsn-glycerol-3-phosphate 3-phosphatidyltransferase (EC 2.7.8.5), encoded by SAE_RS06130.
- H2O + Phosphatidylglycerophosphate (14-methyl-hexadecanoyl, anteiso-C17) => Phosphatidylglycerol (14-methyl-hexadecanoyl, anteiso-C17) + phosphate in the cytosol. anteisoheptadecanoyl-Phosphatidylglycerophosphate phosphohydrolase (EC 3.1.3.27), no gene assigned.
- CDP-1,2-dianteisoheptadecanoylglycerol (14-methyl-hexadecanoyl, anteiso-C17) + L-serine => CMP + H+ + Phosphatidylserine (14-methyl-hexadecanoyl, anteiso-C17) in the cytosol. anteisoheptadecanoyl-CDPdiacylglycerol-serine O-phosphatidyltransferase (EC 2.7.8.8), no gene assigned.
- H+ + Phosphatidylserine (14-methyl-hexadecanoyl, anteiso-C17) => CO2 + Phosphatidylethanolamine (14-methyl-hexadecanoyl, anteiso-C17) in the cytosol. anteisoheptadecanoyl-phosphatidylserine decarboxylase (EC 4.1.1.65), no gene assigned.
- H2O + 1,2-dianteisoheptadecanoyl-sn-glycerol 3-phosphate (14-methyl-hexadecanoyl, anteiso-C17) => 1,2-Dianteisoheptadecanoyl-sn-glycerol + phosphate in the cytosol. anteisoheptadecanoyl-phosphatidic acid phosphatase (EC 3.1.3.4), no gene assigned.
- 1,2-Dianteisoheptadecanoyl-sn-glycerol + UDPglucose <=> H+ + Monoglucosyl-1,2 dianteisoheptadecanoylglycerol + UDP in the cytosol. anteisoheptadecanoyl-UDP-glucosyltransferase (monoglucosyl), no gene assigned.
- Monoglucosyl-1,2 dianteisoheptadecanoylglycerol + UDPglucose <=> Diglucosyl-1,2 dianteisoheptadecanoylglycerol + H+ + UDP in the cytosol. anteisoheptadecanoyl-UDP-glucosyltransferase (diglucosyl), no gene assigned.
- 1,2-Dianteisoheptadecanoyl-sn-glycerol + ATP => ADP + H+ + 1,2-dianteisoheptadecanoyl-sn-glycerol 3-phosphate (14-methyl-hexadecanoyl, anteiso-C17) in the cytosol. anteisoheptadecanoyl-Diacylglycerol kinase (EC 2.7.1.107), encoded by SAE_RS16740.
- Glycerol 3-phosphate + H+ + fa1coa,Iso-C14:0 CoA Isotetradecanoyl-CoA => 1-isotetradecanoyl-sn-glycerol 3-phosphate (12-methyl-tridecanoyl, iso-C14) + CoA in the cytosol. isotetradecanoyl-glycerol-3-phosphate O-acyltransferase (EC 2.3.1.15), encoded by SAE_RS05970 and SAE_RS13640.
- 1-isotetradecanoyl-sn-glycerol 3-phosphate (12-methyl-tridecanoyl, iso-C14) + fa1coa,Iso-C14:0 CoA Isotetradecanoyl-CoA => CoA + H+ + 1,2-diisotetradecanoyl-sn-glycerol 3-phosphate (12-methyl-tridecanoyl, iso-C14) in the cytosol. isotetradecanoyl-1-acylglycerol-3-phosphate O-acyltransferase (EC 2.3.1.51), encoded by SAE_RS17890.
- CTP + H+ + 1,2-diisotetradecanoyl-sn-glycerol 3-phosphate (12-methyl-tridecanoyl, iso-C14) => CDP-1,2-diisotetradecanoylglycerol (12-methyl-tridecanoyl, iso-C14) + Diphosphate in the cytosol. isotetradecanoyl-phosphatidate cytidylyltransferase (EC 2.7.7.41), encoded by SAE_RS17140.
- CDP-1,2-diisotetradecanoylglycerol (12-methyl-tridecanoyl, iso-C14) + Glycerol 3-phosphate => CMP + H+ + Phosphatidylglycerophosphate (12-methyltridecanoyl, iso-C14) in the cytosol. isotetradecanoyl-CDPdiacylglycerolsn-glycerol-3-phosphate 3-phosphatidyltransferase (EC 2.7.8.5), encoded by SAE_RS06130.
- Glycerol 3-phosphate + H+ + fa3coa,Iso-C15:0 CoA Isopentadecanoyl-CoA => 1-isopentadecanoyl-sn-glycerol 3-phosphate (13-methyl-tetradecanoyl, iso-C15) + CoA in the cytosol. isopentadecanoyl-glycerol-3-phosphate O-acyltransferase (EC 2.3.1.15), encoded by SAE_RS05970 and SAE_RS13640.
- 1-isopentadecanoyl-sn-glycerol 3-phosphate (13-methyl-tetradecanoyl, iso-C15) + fa3coa,Iso-C15:0 CoA Isopentadecanoyl-CoA => CoA + H+ + 1,2-diisopentadecanoyl-sn-glycerol 3-phosphate (13-methyl-tetradecanoyl, iso-C15) in the cytosol. isopentadecanoyl-1-acylglycerol-3-phosphate O-acyltransferase (EC 2.3.1.51), encoded by SAE_RS17890.
- CTP + H+ + 1,2-diisopentadecanoyl-sn-glycerol 3-phosphate (13-methyl-tetradecanoyl, iso-C15) => CDP-1,2-diisopentadecanoylglycerol (13-methyl-tetradecanoyl, iso-C15) + Diphosphate in the cytosol. isopentadecanoyl-phosphatidate cytidylyltransferase (EC 2.7.7.41), encoded by SAE_RS17140.
- CDP-1,2-diisopentadecanoylglycerol (13-methyl-tetradecanoyl, iso-C15) + Glycerol 3-phosphate => CMP + H+ + Phosphatidylglycerophosphate (13-methyltetradecanoyl, iso-C15) in the cytosol. isopentadecanoyl-CDPdiacylglycerolsn-glycerol-3-phosphate 3-phosphatidyltransferase (EC 2.7.8.5), encoded by SAE_RS06130.
- Glycerol 3-phosphate + H+ + fa6coa,Iso-C16:0 CoA Isohexadecanoyl-CoA => 1-isohexadecanoyl-sn-glycerol 3-phosphate (14-methyl-pentadecanoyl, iso-C16) + CoA in the cytosol. isohexadecanoyl-glycerol-3-phosphate O-acyltransferase (EC 2.3.1.15), encoded by SAE_RS05970 and SAE_RS13640.
- 1-isohexadecanoyl-sn-glycerol 3-phosphate (14-methyl-pentadecanoyl, iso-C16) + fa6coa,Iso-C16:0 CoA Isohexadecanoyl-CoA => CoA + H+ + 1,2-diisohexadecanoyl-sn-glycerol 3-phosphate (14-methyl-pentadecanoyl, iso-C16) in the cytosol. isohexadecanoyl-1-acylglycerol-3-phosphate O-acyltransferase (EC 2.3.1.51), encoded by SAE_RS17890.
- CTP + H+ + 1,2-diisohexadecanoyl-sn-glycerol 3-phosphate (14-methyl-pentadecanoyl, iso-C16) => CDP-1,2-diisohexadecanoylglycerol (14-methyl-pentadecanoyl, iso-C16) + Diphosphate in the cytosol. isohexadecanoyl-phosphatidate cytidylyltransferase (EC 2.7.7.41), encoded by SAE_RS17140.
- CDP-1,2-diisohexadecanoylglycerol (14-methyl-pentadecanoyl, iso-C16) + Glycerol 3-phosphate => CMP + H+ + Phosphatidylglycerophosphate (14-methylpentadecanoyl, iso-C16) in the cytosol. isohexadecanoyl-CDPdiacylglycerolsn-glycerol-3-phosphate 3-phosphatidyltransferase (EC 2.7.8.5), encoded by SAE_RS06130.
- Glycerol 3-phosphate + fa11coa, Iso-C17:0 CoA Isoheptadecanoyl-CoA => 1-isoheptadecanoyl-sn-glycerol 3-phosphate (15-methyl-hexadecanoyl, iso-C17) + CoA in the cytosol. isoheptadecanoyl-glycerol-3-phosphate O-acyltransferase (EC 2.3.1.15), encoded by SAE_RS05970 and SAE_RS13640.
- 1-isoheptadecanoyl-sn-glycerol 3-phosphate (15-methyl-hexadecanoyl, iso-C17) + fa11coa, Iso-C17:0 CoA Isoheptadecanoyl-CoA => CoA + 1,2-diisoheptadecanoyl-sn-glycerol 3-phosphate (15-methyl-hexadecanoyl, iso-C17) in the cytosol. isoheptadecanoyl-1-acylglycerol-3-phosphate O-acyltransferase (EC 2.3.1.51), encoded by SAE_RS17890.
- CTP + H+ + 1,2-diisoheptadecanoyl-sn-glycerol 3-phosphate (15-methyl-hexadecanoyl, iso-C17) => CDP-1,2-diisoheptadecanoylglycerol (15-methyl-hexadecanoyl, iso-C17) + Diphosphate in the cytosol. isoheptadecanoyl-phosphatidate cytidylyltransferase (EC 2.7.7.41), encoded by SAE_RS17140.
- CDP-1,2-diisoheptadecanoylglycerol (15-methyl-hexadecanoyl, iso-C17) + Glycerol 3-phosphate => CMP + H+ + Phosphatidylglycerophosphate (15-methyl-hexadecanoyl, iso-C17) in the cytosol. isoheptadecanoyl-CDPdiacylglycerolsn-glycerol-3-phosphate 3-phosphatidyltransferase (EC 2.7.8.5), encoded by SAE_RS06130.
- H2O + Phosphatidylglycerophosphate (15-methyl-hexadecanoyl, iso-C17) => Phosphatidylglycerol (15-methyl-hexadecanoyl, iso-C17) + phosphate in the cytosol. isoheptadecanoyl-Phosphatidylglycerophosphate phosphohydrolase (EC 3.1.3.27), no gene assigned.
- CDP-1,2-diisoheptadecanoylglycerol (15-methyl-hexadecanoyl, iso-C17) + L-serine => CMP + H+ + Phosphatidylserine (15-methyl-hexadecanoyl, iso-C17) in the cytosol. isoheptadecanoyl-CDPdiacylglycerol-serine O-phosphatidyltransferase (EC 2.7.8.8), no gene assigned.
- H+ + Phosphatidylserine (15-methyl-hexadecanoyl, iso-C17) => CO2 + Phosphatidylethanolamine (15-methyl-hexadecanoyl, iso-C17) in the cytosol. isoheptadecanoyl-phosphatidylserine decarboxylase (EC 4.1.1.65), no gene assigned.
- H2O + 1,2-diisoheptadecanoyl-sn-glycerol 3-phosphate (15-methyl-hexadecanoyl, iso-C17) => 1,2-Diisoheptadecanoyl-sn-glycerol + phosphate in the cytosol. isoheptadecanoyl-phosphatidic acid phosphatase (EC 3.1.3.4), no gene assigned.
- 1,2-Diisoheptadecanoyl-sn-glycerol + ATP => ADP + H+ + 1,2-diisoheptadecanoyl-sn-glycerol 3-phosphate (15-methyl-hexadecanoyl, iso-C17) in the cytosol. isoheptadecanoyl-Diacylglycerol kinase (EC 2.7.1.107), encoded by SAE_RS16740.
- CTP + Glycerol 3-phosphate + H+ => CDPglycerol + Diphosphate in the cytosol. glycerol-3-phosphate cytidylyltransferase (EC 2.7.7.39), encoded by SAE_RS11395.
- Glycerol 3-phosphate + NAD+ <=> Dihydroxyacetone phosphate + H+ + NADH in the cytosol. Glycerol-3-Phosphate Dehydrogenase (NAD) (EC 1.1.1.94), encoded by SAE_RS14140.
- Dihydroxyacetone phosphate + H2O => glycerone + phosphate in the cytosol. Alkaline Phosphatase (EC 3.1.3.1), encoded by SAE_RS05305.
- Glycerol 3-phosphate + NADP+ => Dihydroxyacetone phosphate + H+ + NADPH in the cytosol. glycerol-3-phosphate dehydrogenase (NADP) (EC 1.1.1.94), encoded by SAE_RS14140.
- Glycerol 3-phosphate + O2 => Dihydroxyacetone phosphate + Hydrogen peroxide in the cytosol. glycerol 3 phosphate oxidase (EC 1.1.3.21), encoded by SAE_RS14985.
- CDP-1,2-dioctadecanoylglycerol + L-serine => CMP + H+ + phosphatidylserine (dioctadecanoyl, n-C18:0) in the cytosol. Phosphatidylserine syntase (n-C18:0) (EC 2.7.8.8), no gene assigned.
- H+ + phosphatidylserine (dioctadecanoyl, n-C18:0) => CO2 + phosphatidylethanolamine (dioctadecanoyl, n-C18:0) in the cytosol. Phosphatidylserine decarboxylase (n-C18:0) (EC 4.1.1.65), no gene assigned.
- 1,2-Diacyl-sn-glycerol (didodecanoyl, n-C12:0) + ATP => ADP + H+ + 1,2-didodecanoyl-sn-glycerol 3-phosphate in the cytosol. diacylglycerol kinase (n-C12:0) (EC 2.7.1.107), encoded by SAE_RS16740.
- 1,2-Diacyl-sn-glycerol (ditetradecanoyl, n-C14:0) + ATP => ADP + H+ + 1,2-ditetradecanoyl-sn-glycerol 3-phosphate in the cytosol. diacylglycerol kinase (n-C14:0) (EC 2.7.1.107), encoded by SAE_RS16740.
- 1,2-Diacyl-sn-glycerol (ditetradec-7-enoyl, n-C14:1) + ATP => ADP + H+ + 1,2-ditetradec-7-enoyl-sn-glycerol 3-phosphate in the cytosol. diacylglycerol kinase (n-C14:1) (EC 2.7.1.107), encoded by SAE_RS16740.
- 1,2-Diacyl-sn-glycerol (dihexadecanoyl, n-C16:0) + ATP => ADP + H+ + 1,2-dihexadecanoyl-sn-glycerol 3-phosphate in the cytosol. diacylglycerol kinase (n-C16:0) (EC 2.7.1.107), encoded by SAE_RS16740.
- 1,2-Diacyl-sn-glycerol (dihexadec-9-enoyl, n-C16:1) + ATP => ADP + H+ + 1,2-dihexadec-9-enoyl-sn-glycerol 3-phosphate in the cytosol. diacylglycerol kinase (n-C16:1) (EC 2.7.1.107), encoded by SAE_RS16740.
- 1,2-Diacyl-sn-glycerol (dioctadec-11-enoyl, n-C18:1) + ATP => ADP + H+ + 1,2-dioctadec-11-enoyl-sn-glycerol 3-phosphate in the cytosol. diacylglycerol kinase (n-C18:1) (EC 2.7.1.107), encoded by SAE_RS16740.
- sn-Glycero-3-phosphocholine + H2O => Choline + Glycerol 3-phosphate + H+ in the cytosol. Glycerophosphodiester Phosphodiesterase (Glycerophosphocholine) (EC 3.1.4.2, 3.1.4.46), encoded by SAE_RS15825 or SAE_RS09425 or SAE_RS14875.
- 1,2-Dianteisopentadecanoyl-sn-glycerol + ATP => ADP + H+ + 1,2-dianteisopentadecanoyl-sn-glycerol 3-phosphate (12-methyl-tetradecanoyl, anteiso-C15) in the cytosol. anteisopentadecanoyl-Diacylglycerol kinase (EC 2.7.1.107), encoded by SAE_RS16740.
- 1,2-Diisohexadecanoyl-sn-glycerol + ATP => ADP + H+ + 1,2-diisohexadecanoyl-sn-glycerol 3-phosphate (14-methyl-pentadecanoyl, iso-C16) in the cytosol. isohexadecanoyl-Diacylglycerol kinase (EC 2.7.1.107), encoded by SAE_RS16740.
- 1,2-Diisopentadecanoyl-sn-glycerol + ATP => ADP + H+ + 1,2-diisopentadecanoyl-sn-glycerol 3-phosphate (13-methyl-tetradecanoyl, iso-C15) in the cytosol. isopentadecanoyl-Diacylglycerol kinase (EC 2.7.1.107), encoded by SAE_RS16740.
- 1,2-Diisotetradecanoyl-sn-glycerol + ATP => ADP + H+ + 1,2-diisotetradecanoyl-sn-glycerol 3-phosphate (12-methyl-tridecanoyl, iso-C14) in the cytosol. isotetradecanoyl-Diacylglycerol kinase (EC 2.7.1.107), encoded by SAE_RS16740.
- 1-Acyl-sn-glycero-3-phosphoethanolamine (n-C12:0) + H2O => laurate + sn-Glycero-3-phosphoethanolamine + H+ in the cytosol. Lysophospholipase L1 (2-acylglycerophosphoethanolamine, n-C12:0) (EC 3.1.1.5), encoded by SAE_RS04630.
- sn-Glycero-3-phosphoethanolamine + H2O => Ethanolamine + Glycerol 3-phosphate + H+ in the cytosol. Glycerophosphodiester phosphodiesterase (Glycerophosphoethanolamine) (EC 3.1.4.46), encoded by SAE_RS15825 or SAE_RS14875 or SAE_RS09425.
- 1-Acyl-sn-glycero-3-phosphoethanolamine (n-C14:0) + H2O => sn-Glycero-3-phosphoethanolamine + H+ + tetradecanoate (n-C14:0) in the cytosol. Lysophospholipase L1 (2-acylglycerophosphoethanolamine, n-C14:0) (EC 3.1.1.5), encoded by SAE_RS04630.
- 1-Acyl-sn-glycero-3-phosphoethanolamine (n-C14:1) + H2O => sn-Glycero-3-phosphoethanolamine + H+ + tetradecenoate (n-C14:1) in the cytosol. Lysophospholipase L1 (2-acylglycerophosphoethanolamine, n-C14:1) (EC 3.1.1.5), encoded by SAE_RS04630.
- 1-Acyl-sn-glycero-3-phosphoethanolamine (n-C16:0) + H2O => sn-Glycero-3-phosphoethanolamine + H+ + Hexadecanoate (n-C16:0) in the cytosol. Lysophospholipase L1 (2-acylglycerophosphoethanolamine, n-C16:0) (EC 3.1.1.5), encoded by SAE_RS04630.
- 1-Acyl-sn-glycero-3-phosphoethanolamine (n-C16:1) + H2O => sn-Glycero-3-phosphoethanolamine + H+ + Hexadecenoate (n-C16:1) in the cytosol. Lysophospholipase L1 (2-acylglycerophosphoethanolamine, n-C16:1) (EC 3.1.1.5), encoded by SAE_RS04630.
- 1-Acyl-sn-glycero-3-phosphoethanolamine (n-C18:0) + H2O => sn-Glycero-3-phosphoethanolamine + H+ + octadecanoate (n-C18:0) in the cytosol. Lysophospholipase L1 (2-acylglycerophosphoethanolamine, n-C18:0) (EC 3.1.1.5), encoded by SAE_RS04630.
- 1-Acyl-sn-glycero-3-phosphoethanolamine (n-C18:1) + H2O => sn-Glycero-3-phosphoethanolamine + H+ + octadecenoate (n-C18:1) in the cytosol. Lysophospholipase L1 (2-acylglycerophosphoethanolamine, n-C18:1) (EC 3.1.1.5), encoded by SAE_RS04630.
- 1-Acyl-sn-glycero-3-phosphoglycerol (n-C12:0) + H2O => laurate + Glycerophosphoglycerol + H+ in the cytosol. Lysophospholipase L1 (2-acylglycerophosphoglycerol, n-C12:0) (EC 3.1.1.5), encoded by SAE_RS04630.
- Glycerophosphoglycerol + H2O => Glycerol 3-phosphate + Glycerol + H+ in the cytosol. Glycerophosphodiester phosphodiesterase (Glycerophosphoglycerol) (EC 3.1.4.46), encoded by SAE_RS14875 or SAE_RS09425 or SAE_RS15825.
- 1-Acyl-sn-glycero-3-phosphoglycerol (n-C14:0) + H2O => Glycerophosphoglycerol + H+ + tetradecanoate (n-C14:0) in the cytosol. Lysophospholipase L1 (2-acylglycerophosphoglycerol, n-C14:0) (EC 3.1.1.5), encoded by SAE_RS04630.
- 1-Acyl-sn-glycero-3-phosphoglycerol (n-C14:1) + H2O => Glycerophosphoglycerol + H+ + tetradecenoate (n-C14:1) in the cytosol. Lysophospholipase L1 (2-acylglycerophosphoglycerol, n-C14:1) (EC 3.1.1.5), encoded by SAE_RS04630.
- 1-Acyl-sn-glycero-3-phosphoglycerol (n-C16:0) + H2O => Glycerophosphoglycerol + H+ + Hexadecanoate (n-C16:0) in the cytosol. Lysophospholipase L1 (2-acylglycerophosphoglycerol, n-C16:0) (EC 3.1.1.5), encoded by SAE_RS04630.
- 1-Acyl-sn-glycero-3-phosphoglycerol (n-C16:1) + H2O => Glycerophosphoglycerol + H+ + Hexadecenoate (n-C16:1) in the cytosol. Lysophospholipase L1 (2-acylglycerophosphoglycerol, n-C16:1) (EC 3.1.1.5), encoded by SAE_RS04630.
- 1-Acyl-sn-glycero-3-phosphoglycerol (n-C18:0) + H2O => Glycerophosphoglycerol + H+ + octadecanoate (n-C18:0) in the cytosol. Lysophospholipase L1 (2-acylglycerophosphoglycerol, n-C18:0) (EC 3.1.1.5), encoded by SAE_RS04630.
- 1-Acyl-sn-glycero-3-phosphoglycerol (n-C18:1) + H2O => Glycerophosphoglycerol + H+ + octadecenoate (n-C18:1) in the cytosol. Lysophospholipase L1 (2-acylglycerophosphoglycerol, n-C18:1) (EC 3.1.1.5), encoded by SAE_RS04630.
- 2-dodecanoyl-sn-glycerol 3-phosphate + H2O => laurate + Glycerol 3-phosphate + 2 H+ in the cytosol. Lysophospholipase L2 (2-acylglycerophosphotidate, n-C12:0) (EC 3.1.1.5), encoded by SAE_RS04630.
- 2-tetradecanoyl-sn-glycerol 3-phosphate + H2O => Glycerol 3-phosphate + 2 H+ + tetradecanoate (n-C14:0) in the cytosol. Lysophospholipase L2 (2-acylglycerophosphotidate, n-C14:0) (EC 3.1.1.5), encoded by SAE_RS04630.
- 2-tetradec-7-enoyl-sn-glycerol 3-phosphate + H2O => Glycerol 3-phosphate + 2 H+ + tetradecenoate (n-C14:1) in the cytosol. Lysophospholipase L2 (2-acylglycerophosphotidate, n-C14:1) (EC 3.1.1.5), encoded by SAE_RS04630.
- 2-hexadecanoyl-sn-glycerol 3-phosphate + H2O => Glycerol 3-phosphate + 2 H+ + Hexadecanoate (n-C16:0) in the cytosol. Lysophospholipase L2 (2-acylglycerophosphotidate, n-C16:0) (EC 3.1.1.5), encoded by SAE_RS04630.
- 2-hexadec-9-enoyl-sn-glycerol 3-phosphate + H2O => Glycerol 3-phosphate + 2 H+ + Hexadecenoate (n-C16:1) in the cytosol. Lysophospholipase L2 (2-acylglycerophosphotidate, n-C16:1) (EC 3.1.1.5), encoded by SAE_RS04630.
- 2-octadecanoyl-sn-glycerol 3-phosphate + H2O => Glycerol 3-phosphate + 2 H+ + octadecanoate (n-C18:0) in the cytosol. Lysophospholipase L2 (2-acylglycerophosphotidate, n-C18:0) (EC 3.1.1.5), encoded by SAE_RS04630.
- 2-octadec-11-enoyl-sn-glycerol 3-phosphate + H2O => Glycerol 3-phosphate + 2 H+ + octadecenoate (n-C18:1) in the cytosol. Lysophospholipase L2 (2-acylglycerophosphotidate, n-C18:1) (EC 3.1.1.5), encoded by SAE_RS04630.
- 2-Acyl-sn-glycero-3-phosphoethanolamine (n-C12:0) + H2O => laurate + sn-Glycero-3-phosphoethanolamine + H+ in the cytosol. Lysophospholipase L2 (2-acylglycerophosphoethanolamine, n-C12:0) (EC 3.1.1.5), encoded by SAE_RS04630.
- 2-Acyl-sn-glycero-3-phosphoethanolamine (n-C14:0) + H2O => sn-Glycero-3-phosphoethanolamine + H+ + tetradecanoate (n-C14:0) in the cytosol. Lysophospholipase L2 (2-acylglycerophosphoethanolamine, n-C14:0) (EC 3.1.1.5), encoded by SAE_RS04630.
- 2-Acyl-sn-glycero-3-phosphoethanolamine (n-C14:1) + H2O => sn-Glycero-3-phosphoethanolamine + H+ + tetradecenoate (n-C14:1) in the cytosol. Lysophospholipase L2 (2-acylglycerophosphoethanolamine, n-C14:1) (EC 3.1.1.5), encoded by SAE_RS04630.
- 2-Acyl-sn-glycero-3-phosphoethanolamine (n-C16:0) + H2O => sn-Glycero-3-phosphoethanolamine + H+ + Hexadecanoate (n-C16:0) in the cytosol. Lysophospholipase L2 (2-acylglycerophosphoethanolamine, n-C16:0) (EC 3.1.1.5), encoded by SAE_RS04630.
- 2-Acyl-sn-glycero-3-phosphoethanolamine (n-C16:1) + H2O => sn-Glycero-3-phosphoethanolamine + H+ + Hexadecenoate (n-C16:1) in the cytosol. Lysophospholipase L2 (2-acylglycerophosphoethanolamine, n-C16:1) (EC 3.1.1.5), encoded by SAE_RS04630.
- 2-Acyl-sn-glycero-3-phosphoethanolamine (n-C18:0) + H2O => sn-Glycero-3-phosphoethanolamine + H+ + octadecanoate (n-C18:0) in the cytosol. Lysophospholipase L2 (2-acylglycerophosphoethanolamine, n-C18:0) (EC 3.1.1.5), encoded by SAE_RS04630.
- 2-Acyl-sn-glycero-3-phosphoethanolamine (n-C18:1) + H2O => sn-Glycero-3-phosphoethanolamine + H+ + octadecenoate (n-C18:1) in the cytosol. Lysophospholipase L2 (2-acylglycerophosphoethanolamine, n-C18:1) (EC 3.1.1.5), encoded by SAE_RS04630.
- 2-Acyl-sn-glycero-3-phosphoglycerol (n-C12:0) + H2O => laurate + Glycerophosphoglycerol + H+ in the cytosol. Lysophospholipase L2 (2-acylglycerophosphoglycerol, n-C12:0) (EC 3.1.1.5), encoded by SAE_RS04630.
- 2-Acyl-sn-glycero-3-phosphoglycerol (n-C14:0) + H2O => Glycerophosphoglycerol + H+ + tetradecanoate (n-C14:0) in the cytosol. Lysophospholipase L2 (2-acylglycerophosphoglycerol, n-C14:0) (EC 3.1.1.5), encoded by SAE_RS04630.
- 2-Acyl-sn-glycero-3-phosphoglycerol (n-C14:1) + H2O => Glycerophosphoglycerol + H+ + tetradecenoate (n-C14:1) in the cytosol. Lysophospholipase L2 (2-acylglycerophosphoglycerol, n-C14:1) (EC 3.1.1.5), encoded by SAE_RS04630.
- 2-Acyl-sn-glycero-3-phosphoglycerol (n-C16:0) + H2O => Glycerophosphoglycerol + H+ + Hexadecanoate (n-C16:0) in the cytosol. Lysophospholipase L2 (2-acylglycerophosphoglycerol, n-C16:0) (EC 3.1.1.5), encoded by SAE_RS04630.
- 2-Acyl-sn-glycero-3-phosphoglycerol (n-C16:1) + H2O => Glycerophosphoglycerol + H+ + Hexadecenoate (n-C16:1) in the cytosol. Lysophospholipase L2 (2-acylglycerophosphoglycerol, n-C16:1) (EC 3.1.1.5), encoded by SAE_RS04630.
- 2-Acyl-sn-glycero-3-phosphoglycerol (n-C18:0) + H2O => Glycerophosphoglycerol + H+ + octadecanoate (n-C18:0) in the cytosol. Lysophospholipase L2 (2-acylglycerophosphoglycerol, n-C18:0) (EC 3.1.1.5), encoded by SAE_RS04630.
- 2-Acyl-sn-glycero-3-phosphoglycerol (n-C18:1) + H2O => Glycerophosphoglycerol + H+ + octadecenoate (n-C18:1) in the cytosol. Lysophospholipase L2 (2-acylglycerophosphoglycerol, n-C18:1) (EC 3.1.1.5), encoded by SAE_RS04630.

Genes: SAE_RS18785, SAE_RS17890, SAE_RS05305, SAE_RS13485, SAE_RS08720, SAE_RS16740, SAE_RS17140, SAE_RS13640, SAE_RS05970, SAE_RS11395, SAE_RS14140, SAE_RS14985, SAE_RS06105, SAE_RS09955, SAE_RS12290, SAE_RS14990, SAE_RS15825, SAE_RS09425, SAE_RS14875, SAE_RS04630, SAE_RS06130